One subsystem of RA6 (SystemsBioinformatics/pub-data), a genome-scale metabolic model of Pseudomonas putida KT2440: 18 reactions and 17 genes.

1. butanoyl-CoA:acetyl-CoA C-butanoyltransferase, EC 2.3.1.9, 2.3.1.16
   Acetyl-CoA + Butanoyl-CoA ⇌ CoA + 3-Oxohexanoyl-CoA  (system)
   Genes: PP_4636 or PP_2215 or PP_3754 or PP_2137 or PP_2051 or PP_3355 or PP_0582

2. (S)-hydroxyhexanoyl-CoA:NAD+ oxidoreductase, EC 1.1.1.35, 1.1.1.211
   NAD+ + (S)-Hydroxyhexanoyl-CoA ⇌ NADH + H+ + 3-Oxohexanoyl-CoA  (system)
   Genes: PP_2047 or PP_2136

3. Octanoyl-CoA:acetyl-CoA C-acyltransferase, EC 2.3.1.16
   Acetyl-CoA + Octanoyl-CoA ⇌ CoA + 3-Oxodecanoyl-CoA  (system)
   Genes: PP_3754 or PP_2137 or PP_2051 or PP_3355 or PP_0582

4. (S)-hydroxydecanoyl-CoA:NAD+ oxidoreductase, EC 1.1.1.35, 1.1.1.211
   NAD+ + (S)-Hydroxydecanoyl-CoA ⇌ NADH + H+ + 3-Oxodecanoyl-CoA  (system)
   Genes: PP_2047

5. Lauroyl-CoA:acetyl-CoA C-acyltransferase, EC 2.3.1.16
   Acetyl-CoA + Lauroyl-CoA ⇌ CoA + 3-Oxotetradecanoyl-CoA  (system)
   Genes: PP_3754 or PP_2137 or PP_2051 or PP_3355 or PP_0582

6. (S)-3-Hydroxytetradecanoyl-CoA:NAD+ oxidoreductase, EC 1.1.1.35, 1.1.1.211
   NAD+ + (S)-3-Hydroxytetradecanoyl-CoA ⇌ NADH + 3-Oxotetradecanoyl-CoA  (system)
   Genes: PP_2047 or PP_2136

7. myristoyl-CoA:acetylCoA C-myristoyltransferase, EC 2.3.1.16, 2.3.1.155
   Acetyl-CoA + Tetradecanoyl-CoA ⇌ CoA + 3-Oxopalmitoyl-CoA  (system)
   Genes: PP_3754 or PP_2137 or PP_2051 or PP_3355 or PP_0582

8. (S)-3-Hydroxyhexadecanoyl-CoA:NAD+ oxidoreductase, EC 1.1.1.35, 1.1.1.211
   NAD+ + (S)-3-Hydroxyhexadecanoyl-CoA ⇌ NADH + H+ + 3-Oxopalmitoyl-CoA  (system)
   Genes: PP_2047 or PP_2136

9. (S)-3-Hydroxydodecanoyl-CoA hydro-lyase, EC 4.2.1.17, 4.2.1.74
   (S)-3-Hydroxydodecanoyl-CoA ⇌ H2O + 2-trans-Dodecenoyl-CoA  (system)
   Genes: PP_2136 or PP_2217 or PP_3726 or PP_3284 or PP_4030 or PP_3491 or PP_1412 or PP_3732 or PP_1845

10. (S)-3-Hydroxyhexadecanoyl-CoA hydro-lyase, EC 4.2.1.17, 4.2.1.74
   (S)-3-Hydroxyhexadecanoyl-CoA ⇌ H2O + trans-Hexadec-2-enoyl-CoA  (system)
   Genes: PP_2136 or PP_2217 or PP_3726 or PP_3284 or PP_4030 or PP_3491 or PP_1412 or PP_3732 or PP_1845

11. (S)-3-Hydroxytetradecanoyl-CoA hydro-lyase, EC 4.2.1.17, 4.2.1.74
   (S)-3-Hydroxytetradecanoyl-CoA ⇌ H2O + trans-Tetradec-2-enoyl-CoA  (system)
   Genes: PP_2136 or PP_2217 or PP_3726 or PP_3284 or PP_4030 or PP_3491 or PP_1412 or PP_3732 or PP_1845

12. (S)-3-hydroxydodecanoyl-CoA:NAD+ oxidoreductase, EC 1.1.1.35, 1.1.1.211
   NAD+ + (S)-3-Hydroxydodecanoyl-CoA ⇌ NADH + H+ + 3-Oxododecanoyl-CoA  (system)
   Genes: PP_2047 or PP_2136

13. Decanoyl-CoA:acetyl-CoA C-acyltransferase, EC 2.3.1.16
   Acetyl-CoA + Decanoyl-CoA ⇌ CoA + 3-Oxododecanoyl-CoA  (system)
   Genes: PP_3754 or PP_2137 or PP_2051 or PP_3355 or PP_0582

14. (S)-Hydroxydecanoyl-CoA hydro-lyase, EC 4.2.1.17, 4.2.1.74
   (S)-Hydroxydecanoyl-CoA ⇌ H2O + trans-Dec-2-enoyl-CoA  (system)
   Genes: PP_2136 or PP_2217 or PP_3726 or PP_3284 or PP_4030 or PP_3491 or PP_1412 or PP_3732 or PP_1845

15. (S)-hydroxyoctanoyl-CoA:NAD+ oxidoreductase, EC 1.1.1.35, 1.1.1.211
   NAD+ + (S)-3-Hydroxyoctanoyl-CoA ⇌ NADH + H+ + 3-Oxooctanoyl-CoA  (system)
   Genes: PP_2047 or PP_2136

16. Hexanoyl-CoA:acetyl-CoA C-acyltransferase, EC 2.3.1.16
   Acetyl-CoA + Hexanoyl-CoA ⇌ CoA + 3-Oxooctanoyl-CoA  (system)
   Genes: PP_3754 or PP_2137 or PP_2051 or PP_3355 or PP_0582

17. (S)-Hydroxyoctanoyl-CoA hydro-lyase, EC 4.2.1.17, 4.2.1.74
   (S)-3-Hydroxyoctanoyl-CoA ⇌ H2O + trans-Oct-2-enoyl-CoA  (system)
   Genes: PP_2136 or PP_2217 or PP_3726 or PP_3284 or PP_4030 or PP_3491 or PP_1412 or PP_3732 or PP_1845

18. (S)-Hydroxyhexanoyl-CoA hydro-lyase, EC 4.2.1.17, 4.2.1.74
   (S)-Hydroxyhexanoyl-CoA ⇌ H2O + trans-Hex-2-enoyl-CoA  (system)
   Genes: PP_2136 or PP_2217 or PP_3726 or PP_3284 or PP_4030 or PP_3491 or PP_1412 or PP_3732 or PP_1845

Subsystem: Fatty acid elongation